Polyketide sugar unit biosynthesis - Legionella pneumophila subsp. pneumophila LPE509
KEGG pathway lpu00523
Organism: Legionella pneumophila subsp. pneumophila LPE509 (Prokaryotes > Bacteria > other Gammaproteobacteria > Legionella)
Projected from a reference pathway through KEGG orthologs, so not all of it need apply to this organism.
Class: Metabolism > Metabolism of terpenoids and polyketides

## dTDP-L-Rha biosynthesis, Glc-1P => dTDP-L-Rha (module M00793, complete in this genome)
1. D-Glucose 1-phosphate => dTDP-glucose. dTTP + D-Glucose 1-phosphate <=> Diphosphate + dTDP-glucose (R02328, EC 2.7.7.24). Catalysed by glucose-1-phosphate thymidylyltransferase: LPE509_02451.
2. dTDP-glucose => dTDP-4-oxo-6-deoxy-D-glucose. dTDP-glucose <=> dTDP-4-oxo-6-deoxy-D-glucose + H2O (R06513, EC 4.2.1.46). Catalysed by dTDP-glucose 4,6-dehydratase: LPE509_02453.
3. dTDP-4-oxo-6-deoxy-D-glucose <=> dTDP-4-dehydro-beta-L-rhamnose (R06514, EC 5.1.3.13). Catalysed by dTDP-4-dehydrorhamnose 3,5-epimerase: LPE509_02455.
4. dTDP-4-dehydro-beta-L-rhamnose => dTDP-L-rhamnose. dTDP-L-rhamnose + NADP+ <=> dTDP-4-dehydro-beta-L-rhamnose + NADPH + H+ (R02777, EC 1.1.1.133). Catalysed by dTDP-4-dehydrorhamnose reductase: LPE509_02454.

## Modules complete in this genome
* dTDP-L-Rha biosynthesis, Glc-1P => dTDP-L-Rha (M00793)
